Terpenoid backbone biosynthesis in Brevibacillus brevis NBRC 100599
Subsystem of AGORA 1.03 Brevibacillus brevis NBRC 100599, a genome-scale metabolic model of Brevibacillus brevis NBRC 100599. It holds 14 reactions and 9 genes.

1. 1-deoxy-D-xylulose 5-phosphate synthase (DXPS), EC 2.2.1.7
   Glyceraldehyde 3-phosphate + H+ + pyruvate => CO2 + 1-deoxy-D-xylulose 5-phosphate  (cytosol)
   Genes: 358681.3.peg.2327

2. 1-deoxy-D-xylulose reductoisomerase, reversible (DXPRIr)
   1-deoxy-D-xylulose 5-phosphate + H+ + NADPH <=> 2-C-methyl-D-erythritol 4-phosphate + NADP+  (cytosol)
   Genes: g.1051.peg.2380

3. 2-C-methyl-D-erythritol 4-phosphate cytidylyltransferase (MEPCT), EC 2.7.7.60
   2-C-methyl-D-erythritol 4-phosphate + CTP + H+ => 4-(cytidine 5-diphospho)-2-C-methyl-D-erythritol + Diphosphate  (cytosol)
   Genes: g.1051.peg.1809

4. 4-(cytidine 5-diphospho)-2-C-methyl-D-erythritol kinase (CDPMEK), EC 2.7.1.148
   4-(cytidine 5-diphospho)-2-C-methyl-D-erythritol + ATP => 2-phospho-4-(cytidine 5-diphospho)-2-C-methyl-D-erythritol + ADP + H+  (cytosol)
   Genes: g.1051.peg.5228

5. 2-C-methyl-D-erythritol 2,4-cyclodiphosphate synthase (MECDPS), EC 4.6.1.12
   2-phospho-4-(cytidine 5-diphospho)-2-C-methyl-D-erythritol => 2-C-methyl-D-erythritol 2,4-cyclodiphosphate + CMP  (cytosol)
   Genes: g.1051.peg.1199

6. 2C-methyl-D-erythritol 2,4 cyclodiphosphate dehydratase (MECDPDH2)
   2-C-methyl-D-erythritol 2,4-cyclodiphosphate + NADH => 1-hydroxy-2-methyl-2-(E)-butenyl 4-diphosphate + H2O + NAD+  (cytosol)
   Genes: g.1051.peg.2105

7. 1-hydroxy-2-methyl-2-(E)-butenyl 4-diphosphate reductase (dmpp) (DMPPS), EC 1.17.1.2
   1-hydroxy-2-methyl-2-(E)-butenyl 4-diphosphate + H+ + NADH => Dimethylallyl diphosphate + H2O + NAD+  (cytosol)
   Genes: g.1051.peg.4834

8. 4-hydroxy-3-methylbut-2-enyl diphosphate reductase (NADP), reversible (DMPPS2r)
   1-hydroxy-2-methyl-2-(E)-butenyl 4-diphosphate + H+ + NADPH <=> Dimethylallyl diphosphate + H2O + NADP+  (cytosol)
   Genes: g.1051.peg.4834

9. 1-hydroxy-2-methyl-2-(E)-butenyl 4-diphosphate reductase (ipdp) (IPDPS), EC 1.17.1.2
   1-hydroxy-2-methyl-2-(E)-butenyl 4-diphosphate + H+ + NADH => H2O + Isopentenyl diphosphate + NAD+  (cytosol)
   Genes: g.1051.peg.4834

10. geranylgeranyltranstransferase (GGTT), EC 2.5.1.81
   2-trans,6-trans,10-trans-geranylgeranyl diphosphate(3-) + Isopentenyl diphosphate => all-trans-Pentaprenyl diphosphate + Diphosphate  (cytosol)
   Genes: g.1051.peg.1342 or g.1051.peg.1589

11. trans-pentaprenyltranstransferase (PPTT), EC 2.5.1.-
   Isopentenyl diphosphate + all-trans-Pentaprenyl diphosphate => all-trans-Hexaprenyl diphosphate + Diphosphate  (cytosol)
   Genes: g.1051.peg.1342 or g.1051.peg.1589

12. trans-hexaprenyltranstransferase (HEXTT), EC 2.5.1.-
   all-trans-Hexaprenyl diphosphate + Isopentenyl diphosphate => all-trans-Heptaprenyl diphosphate + Diphosphate  (cytosol)
   Genes: g.1051.peg.1589 and g.1051.peg.1342

13. all-trans-Heptaprenyltransferase (HETT)
   all-trans-Heptaprenyl diphosphate + Isopentenyl diphosphate => all-trans-Octaprenyl diphosphate + Diphosphate  (cytosol)
   Genes: unknown gene

14. isopentenyl-diphosphateNAD(P)+ oxidoreductase (IPDPS2)
   1-hydroxy-2-methyl-2-(E)-butenyl 4-diphosphate + H+ + NADPH => H2O + Isopentenyl diphosphate + NADP+  (cytosol)
   Genes: g.1051.peg.4834

Genes: g.1051.peg.5228, g.1051.peg.4834, g.1051.peg.2380, 358681.3.peg.2327, g.1051.peg.1342, g.1051.peg.1589, g.1051.peg.2105, g.1051.peg.1199, g.1051.peg.1809